One subsystem of AGORA2 Escherichia coli O121 H19 str MT 2, a genome-scale metabolic model of Escherichia coli O121 H19 str MT 2, version 2.01: 1146 reactions (part 5 of 6).

765. Menaquinone Secretion/ Uptake (Menaquinone 8), periplasmatic
   Menaquinone 8 [cytosol] <=> Menaquinone 8 [periplasm]

766. Menaquinone 8 diffusion extracellular to periplasm
   Menaquinone 8 [extracellular space] <=> Menaquinone 8 [periplasm]

767. Mn2+ diffusion extracellular to periplasm
   Mn2+ [extracellular space] <=> Mn2+ [periplasm]

768. manganese transport in via proton symport, periplasmatic
   proton [periplasm] + Mn2+ [periplasm] => proton [cytosol] + Mn2+ [cytosol]

769. D-Mannitol diffusion extracellular to periplasm
   D-Mannitol [extracellular space] <=> D-Mannitol [periplasm]

770. mannitol transport via PEP:Pyr PTS, periplasmatic
   D-Mannitol [periplasm] + Phosphoenolpyruvate [cytosol] => D-Mannitol 1-phosphate [cytosol] + Pyruvate [cytosol]

771. 3-(n-Morpholino)Propanesulfonic Acid diffusion extracellular to periplasm
   3-(n-Morpholino)Propanesulfonic Acid [extracellular space] <=> 3-(n-Morpholino)Propanesulfonic Acid [periplasm]

772. MOPS transport via ABC system, periplasmatic
   ATP [cytosol] + Water [cytosol] + 3-(n-Morpholino)Propanesulfonic Acid [periplasm] => ADP [cytosol] + proton [cytosol] + 3-(n-Morpholino)Propanesulfonic Acid [cytosol] + hydrogenphosphate [cytosol]

773. Menaquinone 7 secretion, periplasmatic
   Menaquinone 7 [cytosol] => Menaquinone 7 [periplasm]

774. Menaquinone 7 diffusion extracellular to periplasm
   Menaquinone 7 [extracellular space] <=> Menaquinone 7 [periplasm]

775. Morphine 3-Glucuronide diffusion extracellular to periplasm
   Morphine 3-Glucuronide [extracellular space] <=> Morphine 3-Glucuronide [periplasm]

776. Glucuronate transport in via proton symport Morphine 3-Glucuronide, periplasmatic
   proton [periplasm] + Morphine 3-Glucuronide [periplasm] => proton [cytosol] + Morphine 3-Glucuronide [cytosol]

777. Morphine 6-Glucuronide diffusion extracellular to periplasm
   Morphine 6-Glucuronide [extracellular space] <=> Morphine 6-Glucuronide [periplasm]

778. Glucuronate transport in via proton symport Morphine 6-Glucuronide, periplasmatic
   proton [periplasm] + Morphine 6-Glucuronide [periplasm] => proton [cytosol] + Morphine 6-Glucuronide [cytosol]

779. beta-glucuronidase reaction product export Morphine, periplasmatic
   Morphine [cytosol] => Morphine [periplasm]

780. Morphine diffusion extracellular to periplasm
   Morphine [extracellular space] <=> Morphine [periplasm]

781. methanesulfonate diffusion extracellular to periplasm
   methanesulfonate [extracellular space] <=> methanesulfonate [periplasm]

782. methanesulfonate transport via ABC system (periplasm), periplasmatic
   ATP [cytosol] + Water [cytosol] + methanesulfonate [periplasm] => ADP [cytosol] + proton [cytosol] + methanesulfonate [cytosol] + hydrogenphosphate [cytosol]

783. Transport of Thf, Extracellular , periplasmatic
   5-Methyltetrahydrofolate [cytosol] => 5-Methyltetrahydrofolate [periplasm]

784. Metronidazole Beta-D-Glucuronide diffusion extracellular to periplasm
   Metronidazole Beta-D-Glucuronide [extracellular space] <=> Metronidazole Beta-D-Glucuronide [periplasm]

785. Glucuronate transport in via proton symport Metronidazole Beta-D-Glucuronide, periplasmatic
   proton [periplasm] + Metronidazole Beta-D-Glucuronide [periplasm] => proton [cytosol] + Metronidazole Beta-D-Glucuronide [cytosol]

786. beta-glucuronidase reaction product export Metronidazole, periplasmatic
   Metronidazole [cytosol] => Metronidazole [periplasm]

787. Metronidazole diffusion extracellular to periplasm
   Metronidazole [extracellular space] <=> Metronidazole [periplasm]

788. Sodium diffusion extracellular to periplasm
   Sodium [extracellular space] <=> Sodium [periplasm]

789. Nicotinic acid transport by proton symport reversible, periplasmatic
   proton [cytosol] + Nicotinate [cytosol] <=> proton [periplasm] + Nicotinate [periplasm]

790. Nicotinate diffusion extracellular to periplasm
   Nicotinate [extracellular space] <=> Nicotinate [periplasm]

791. Sodium Proton Antiporter (H:Na Is 1:1), periplasmatic
   proton [periplasm] + Sodium [cytosol] <=> proton [cytosol] + Sodium [periplasm]

792. Nicotinamide transport by proton symport reversible, periplasmatic
   proton [cytosol] + Nicotinamide [cytosol] <=> proton [periplasm] + Nicotinamide [periplasm]

793. Nicotinamide diffusion extracellular to periplasm
   Nicotinamide [extracellular space] <=> Nicotinamide [periplasm]

794. Nitrosochloramphenicol diffusion extracellular to periplasm
   Nitrosochloramphenicol [extracellular space] <=> Nitrosochloramphenicol [periplasm]

795. Transport of Ammonium ion, periplasmatic
   Ammonium [periplasm] <=> Ammonium [cytosol]

796. Ammonium diffusion extracellular to periplasm
   Ammonium [extracellular space] <=> Ammonium [periplasm]

797. NMN diffusion extracellular to periplasm
   NMN [extracellular space] <=> NMN [periplasm]

798. NMN permease, periplasmatic
   NMN [periplasm] => NMN [cytosol]

799. Nitrite diffusion extracellular to periplasm
   Nitrite [extracellular space] <=> Nitrite [periplasm]

800. nitrite transport in via proton symport, irreversible, periplasmatic
   proton [periplasm] + Nitrite [periplasm] => proton [cytosol] + Nitrite [cytosol]

801. nitrate transport in via nitrite antiport, periplasmatic
   Nitrite [cytosol] + Nitrate [periplasm] => Nitrite [periplasm] + Nitrate [cytosol]

802. Nitrate diffusion extracellular to periplasm
   Nitrate [extracellular space] <=> Nitrate [periplasm]

803. nitrate transport via ABC system, periplasmatic, EC 3.6.3.26
   ATP [cytosol] + Water [cytosol] + Nitrate [periplasm] => ADP [cytosol] + proton [cytosol] + Nitrate [cytosol] + hydrogenphosphate [cytosol]

804. Nisoldipine (M5) Glucuronide diffusion extracellular to periplasm
   Nisoldipine (M5) Glucuronide [extracellular space] <=> Nisoldipine (M5) Glucuronide [periplasm]

805. Glucuronate transport in via proton symport Nisoldipine (M5) Glucuronide, periplasmatic
   proton [periplasm] + Nisoldipine (M5) Glucuronide [periplasm] => proton [cytosol] + Nisoldipine (M5) Glucuronide [cytosol]

806. beta-glucuronidase reaction product export Nisoldipine (M5), periplasmatic
   Nisoldipine (M5) [cytosol] => Nisoldipine (M5) [periplasm]

807. Nisoldipine (M5) diffusion extracellular to periplasm
   Nisoldipine (M5) [extracellular space] <=> Nisoldipine (M5) [periplasm]

808. Norverapamil Glucuronide diffusion extracellular to periplasm
   Norverapamil Glucuronide [extracellular space] <=> Norverapamil Glucuronide [periplasm]

809. Glucuronate transport in via proton symport Norverapamil Glucuronide, periplasmatic
   proton [periplasm] + Norverapamil Glucuronide [periplasm] => proton [cytosol] + Norverapamil Glucuronide [cytosol]

810. Norverapamil diffusion extracellular to periplasm
   Norverapamil [extracellular space] <=> Norverapamil [periplasm]

811. Nitrazepam, Benzalin, Neozepam diffusion extracellular to periplasm
   Nitrazepam, Benzalin, Neozepam [extracellular space] <=> Nitrazepam, Benzalin, Neozepam [periplasm]

812. N-Hydroxylated Phenacetin Glucuronide diffusion extracellular to periplasm
   N-Hydroxylated Phenacetin Glucuronide [extracellular space] <=> N-Hydroxylated Phenacetin Glucuronide [periplasm]

813. Glucuronate transport in via proton symport N-Hydroxylated Phenacetin Glucuronide, periplasmatic
   N-Hydroxylated Phenacetin Glucuronide [periplasm] + proton [periplasm] => N-Hydroxylated Phenacetin Glucuronide [cytosol] + proton [cytosol]

814. beta-glucuronidase reaction product export N-Hydroxylated Phenacetin, periplasmatic
   N-Hydroxylated Phenacetin [cytosol] => N-Hydroxylated Phenacetin [periplasm]

815. N-Hydroxylated Phenacetin diffusion extracellular to periplasm
   N-Hydroxylated Phenacetin [extracellular space] <=> N-Hydroxylated Phenacetin [periplasm]

816. O2 transport in via diffusion, periplasmatic
   O2 [periplasm] => O2 [cytosol]

817. O2 diffusion extracellular to periplasm
   O2 [extracellular space] <=> O2 [periplasm]

818. octadecanoate (n-C18:0) diffusion extracellular to periplasm
   octadecanoate (n-C18:0) [extracellular space] <=> octadecanoate (n-C18:0) [periplasm]

819. Octadecanoate transport via proton symport, periplasmatic
   proton [periplasm] + octadecanoate (n-C18:0) [periplasm] => proton [cytosol] + octadecanoate (n-C18:0) [cytosol]

820. O-Desmethylepigalantamine Glucuronide diffusion extracellular to periplasm
   O-Desmethylepigalantamine Glucuronide [extracellular space] <=> O-Desmethylepigalantamine Glucuronide [periplasm]

821. Glucuronate transport in via proton symport O-Desmethylepigalantamine Glucuronide, periplasmatic
   proton [periplasm] + O-Desmethylepigalantamine Glucuronide [periplasm] => proton [cytosol] + O-Desmethylepigalantamine Glucuronide [cytosol]

822. beta-glucuronidase reaction product export O-Desmethylepigalantamine, periplasmatic
   O-Desmethylepigalantamine [cytosol] => O-Desmethylepigalantamine [periplasm]

823. O-Desmethylepigalantamine diffusion extracellular to periplasm
   O-Desmethylepigalantamine [extracellular space] <=> O-Desmethylepigalantamine [periplasm]

824. O-Desmethylgalantamine Glucuronide diffusion extracellular to periplasm
   O-Desmethylgalantamine Glucuronide [extracellular space] <=> O-Desmethylgalantamine Glucuronide [periplasm]

825. Glucuronate transport in via proton symport O-Desmethylgalantamine Glucuronide, periplasmatic
   proton [periplasm] + O-Desmethylgalantamine Glucuronide [periplasm] => proton [cytosol] + O-Desmethylgalantamine Glucuronide [cytosol]

826. beta-glucuronidase reaction product export O-Desmethylgalantamine, periplasmatic
   O-Desmethylgalantamine [cytosol] => O-Desmethylgalantamine [periplasm]

827. O-Desmethylgalantamine diffusion extracellular to periplasm
   O-Desmethylgalantamine [extracellular space] <=> O-Desmethylgalantamine [periplasm]

828. Etravarine Monohydroxylated Glucuronide (M7) diffusion extracellular to periplasm
   Etravarine Monohydroxylated Glucuronide (M7) [extracellular space] <=> Etravarine Monohydroxylated Glucuronide (M7) [periplasm]

829. Glucuronate transport in via proton symport Etravarine Monohydroxylated Glucuronide (M7), periplasmatic
   proton [periplasm] + Etravarine Monohydroxylated Glucuronide (M7) [periplasm] => proton [cytosol] + Etravarine Monohydroxylated Glucuronide (M7) [cytosol]

830. beta-glucuronidase reaction product export Etravarine Monohydroxylated (M1  M2  M3), periplasmatic
   Etravarine Monohydroxylated (M1, M2, M3) [cytosol] => Etravarine Monohydroxylated (M1, M2, M3) [periplasm]

831. Etravarine Monohydroxylated (M1, M2, M3) diffusion extracellular to periplasm
   Etravarine Monohydroxylated (M1, M2, M3) [extracellular space] <=> Etravarine Monohydroxylated (M1, M2, M3) [periplasm]

832. Phenobarbital O-Glucuronide diffusion extracellular to periplasm
   Phenobarbital O-Glucuronide [extracellular space] <=> Phenobarbital O-Glucuronide [periplasm]

833. Glucuronate transport in via proton symport Phenobarbital O-Glucuronide, periplasmatic
   proton [periplasm] + Phenobarbital O-Glucuronide [periplasm] => proton [cytosol] + Phenobarbital O-Glucuronide [cytosol]

834. beta-glucuronidase reaction product export P-Hydroxyphenobarbital, periplasmatic
   P-Hydroxyphenobarbital [cytosol] => P-Hydroxyphenobarbital [periplasm]

835. P-Hydroxyphenobarbital diffusion extracellular to periplasm
   P-Hydroxyphenobarbital [extracellular space] <=> P-Hydroxyphenobarbital [periplasm]

836. phenylacetate diffusion extracellular to periplasm
   phenylacetate [extracellular space] <=> phenylacetate [periplasm]

837. phenylacetate transport in via proton symporter, periplasmatic
   proton [periplasm] + phenylacetate [periplasm] <=> proton [cytosol] + phenylacetate [cytosol]

838. Lead diffusion extracellular to periplasm
   Lead [extracellular space] <=> Lead [periplasm]

839. Lead (Pb+2) ABC transporter, periplasmatic
   ATP [cytosol] + Water [cytosol] + Lead [cytosol] => ADP [cytosol] + proton [cytosol] + Lead [periplasm] + hydrogenphosphate [cytosol]

840. p-Cresol diffusion extracellular to periplasm
   p-Cresol [extracellular space] <=> p-Cresol [periplasm]

841. p-cresol transport via proton symport, periplasmatic
   proton [periplasm] + p-Cresol [periplasm] <=> proton [cytosol] + p-Cresol [cytosol]

842. Protoheme diffusion extracellular to periplasm
   Protoheme [extracellular space] <=> Protoheme [periplasm]

843. Heme transport via ABC system, periplasmatic
   ATP [cytosol] + Water [cytosol] + Protoheme [periplasm] => ADP [cytosol] + proton [cytosol] + Protoheme [cytosol] + hydrogenphosphate [cytosol]

844. L-phenylalanine diffusion extracellular to periplasm
   L-phenylalanine [extracellular space] <=> L-phenylalanine [periplasm]

845. L-phenylalanine transport via proton symport, periplasmatic
   proton [periplasm] + L-phenylalanine [periplasm] => proton [cytosol] + L-phenylalanine [cytosol]

846. Transport of L-Phenylalanine  via Diffusion, periplasmatic
   L-phenylalanine [periplasm] <=> L-phenylalanine [cytosol]

847. 3-(3-Hydroxyphenyl)Propionate Glucuronide diffusion extracellular to periplasm
   3-(3-Hydroxyphenyl)Propionate Glucuronide [extracellular space] <=> 3-(3-Hydroxyphenyl)Propionate Glucuronide [periplasm]

848. Glucuronate transport in via proton symport 3-(3-Hydroxyphenyl)Propionate Glucuronide, periplasmatic
   proton [periplasm] + 3-(3-Hydroxyphenyl)Propionate Glucuronide [periplasm] => proton [cytosol] + 3-(3-Hydroxyphenyl)Propionate Glucuronide [cytosol]

849. beta-glucuronidase reaction product export 3-(3-hydroxyphenyl)propionate, periplasmatic
   p-hydroxyphenylpropionic acid [cytosol] => p-hydroxyphenylpropionic acid [periplasm]

850. p-hydroxyphenylpropionic acid diffusion extracellular to periplasm
   p-hydroxyphenylpropionic acid [extracellular space] <=> p-hydroxyphenylpropionic acid [periplasm]

851. Phenacetin Glucuronide diffusion extracellular to periplasm
   Phenacetin Glucuronide [extracellular space] <=> Phenacetin Glucuronide [periplasm]

852. Glucuronate transport in via proton symport Phenacetin Glucuronide, periplasmatic
   proton [periplasm] + Phenacetin Glucuronide [periplasm] => proton [cytosol] + Phenacetin Glucuronide [cytosol]

853. Pimelate diffusion extracellular to periplasm
   Pimelate [extracellular space] <=> Pimelate [periplasm]

854. pimelate transport via diffusion, reversible, periplasmatic
   Pimelate [periplasm] <=> Pimelate [cytosol]

855. phosphate transport via ABC system, periplasmatic
   ATP [cytosol] + Water [cytosol] + hydrogenphosphate [periplasm] => ADP [cytosol] + proton [cytosol] + 2 hydrogenphosphate [cytosol]

856. PIt6b irreversible, periplasmatic
   proton [periplasm] + hydrogenphosphate [periplasm] => proton [cytosol] + hydrogenphosphate [cytosol]

857. PIt7ir, periplasmatic
   3 Sodium [periplasm] + hydrogenphosphate [periplasm] => 3 Sodium [cytosol] + hydrogenphosphate [cytosol]

858. hydrogenphosphate diffusion extracellular to periplasm
   hydrogenphosphate [extracellular space] <=> hydrogenphosphate [periplasm]

859. (R)-Pantothenate diffusion extracellular to periplasm
   (R)-Pantothenate [extracellular space] <=> (R)-Pantothenate [periplasm]

860. Pantothenate sodium symporter, periplasmatic
   Sodium [periplasm] + (R)-Pantothenate [periplasm] => Sodium [cytosol] + (R)-Pantothenate [cytosol]

861. Propionate transport via proton symport reversible, periplasmatic
   proton [cytosol] + Propionate [cytosol] <=> proton [periplasm] + Propionate [periplasm]

862. propionate diffusion extracellular to periplasm
   Propionate [extracellular space] <=> Propionate [periplasm]

863. Diphosphate export via proton symport, periplasmatic
   proton [cytosol] + Diphosphate [cytosol] => proton [periplasm] + Diphosphate [periplasm]

864. Diphosphate diffusion extracellular to periplasm
   Diphosphate [extracellular space] <=> Diphosphate [periplasm]

865. Phenylpropanoate diffusion extracellular to periplasm
   Phenylpropanoate [extracellular space] <=> Phenylpropanoate [periplasm]

866. 3-phenylpropionate transport via proton symport, reversible, periplasmatic
   proton [periplasm] + Phenylpropanoate [periplasm] <=> proton [cytosol] + Phenylpropanoate [cytosol]

867. Probenecid Acyl Beta-D-Glucuronide diffusion extracellular to periplasm
   Probenecid Acyl Beta-D-Glucuronide [extracellular space] <=> Probenecid Acyl Beta-D-Glucuronide [periplasm]

868. Glucuronate transport in via proton symport Probenecid Acyl Beta-D-Glucuronide, periplasmatic
   proton [periplasm] + Probenecid Acyl Beta-D-Glucuronide [periplasm] => proton [cytosol] + Probenecid Acyl Beta-D-Glucuronide [cytosol]

869. beta-glucuronidase reaction product export Probenecid, periplasmatic
   Probenecid [cytosol] => Probenecid [periplasm]

870. Probenecid diffusion extracellular to periplasm
   Probenecid [extracellular space] <=> Probenecid [periplasm]

871. Prontosil Glucuronide diffusion extracellular to periplasm
   Prontosil Glucuronide [extracellular space] <=> Prontosil Glucuronide [periplasm]

872. Glucuronate transport in via proton symport Prontosil Glucuronide, periplasmatic
   proton [periplasm] + Prontosil Glucuronide [periplasm] => proton [cytosol] + Prontosil Glucuronide [cytosol]

873. beta-glucuronidase reaction product export Prontosil, periplasmatic
   Prontosil [cytosol] => Prontosil [periplasm]

874. Prontosil diffusion extracellular to periplasm
   Prontosil [extracellular space] <=> Prontosil [periplasm]

875. Propranolol Glucuronide diffusion extracellular to periplasm
   Propranolol Glucuronide [extracellular space] <=> Propranolol Glucuronide [periplasm]

876. Glucuronate transport in via proton symport Propranolol Glucuronide, periplasmatic
   proton [periplasm] + Propranolol Glucuronide [periplasm] => proton [cytosol] + Propranolol Glucuronide [cytosol]

877. beta-glucuronidase reaction product export Propranolol, periplasmatic
   Propranolol [cytosol] => Propranolol [periplasm]

878. Propranolol diffusion extracellular to periplasm
   Propranolol [extracellular space] <=> Propranolol [periplasm]

879. L-proline diffusion extracellular to periplasm
   L-proline [extracellular space] <=> L-proline [periplasm]

880. Transport of Proline via Pat4, periplasmatic
   L-proline [periplasm] <=> L-proline [cytosol]

881. L-proline transport via ABC system, periplasmatic
   ATP [cytosol] + Water [cytosol] + L-proline [periplasm] => ADP [cytosol] + proton [cytosol] + hydrogenphosphate [cytosol] + L-proline [cytosol]

882. L proline transport in via proton symport, periplasmatic
   proton [periplasm] + L-proline [periplasm] => proton [cytosol] + L-proline [cytosol]

883. Na+/Proline-L Symporter, periplasmatic
   Sodium [periplasm] + L-proline [periplasm] => Sodium [cytosol] + L-proline [cytosol]

884. Paroxetine Mii Glucuronide diffusion extracellular to periplasm
   Paroxetine Mii Glucuronide [extracellular space] <=> Paroxetine Mii Glucuronide [periplasm]

885. Glucuronate transport in via proton symport Paroxetine Mii Glucuronide, periplasmatic
   proton [periplasm] + Paroxetine Mii Glucuronide [periplasm] => proton [cytosol] + Paroxetine Mii Glucuronide [cytosol]

886. beta-glucuronidase reaction product export Paroxetine Mii, periplasmatic
   Paroxetine Mii [cytosol] => Paroxetine Mii [periplasm]

887. Paroxetine Mii diffusion extracellular to periplasm
   Paroxetine Mii [extracellular space] <=> Paroxetine Mii [periplasm]

888. Paroxetine Mi Glucuronide diffusion extracellular to periplasm
   Paroxetine Mi Glucuronide [extracellular space] <=> Paroxetine Mi Glucuronide [periplasm]

889. Glucuronate transport in via proton symport Paroxetine Mi Glucuronide, periplasmatic
   proton [periplasm] + Paroxetine Mi Glucuronide [periplasm] => proton [cytosol] + Paroxetine Mi Glucuronide [cytosol]

890. beta-glucuronidase reaction product export Paroxetine Mi, periplasmatic
   Paroxetine Mi [cytosol] => Paroxetine Mi [periplasm]

891. Paroxetine Mi diffusion extracellular to periplasm
   Paroxetine Mi [extracellular space] <=> Paroxetine Mi [periplasm]

892. pitavastatin-glucuronide diffusion extracellular to periplasm
   pitavastatin-glucuronide [extracellular space] <=> pitavastatin-glucuronide [periplasm]

893. Glucuronate transport in via proton symport pitavastatin-glucuronide, periplasmatic
   proton [periplasm] + pitavastatin-glucuronide [periplasm] => proton [cytosol] + pitavastatin-glucuronide [cytosol]

894. beta-glucuronidase reaction product export pitavastatin, periplasmatic
   pitavastatin [cytosol] => pitavastatin [periplasm]

895. pitavastatin diffusion extracellular to periplasm
   pitavastatin [extracellular space] <=> pitavastatin [periplasm]

896. pravastatin glucuronide diffusion extracellular to periplasm
   pravastatin glucuronide [extracellular space] <=> pravastatin glucuronide [periplasm]

897. Glucuronate transport in via proton symport pravastatin glucuronide, periplasmatic
   proton [periplasm] + pravastatin glucuronide [periplasm] => proton [cytosol] + pravastatin glucuronide [cytosol]

898. beta-glucuronidase reaction product export pravastatin, periplasmatic
   pravastatin [cytosol] => pravastatin [periplasm]

899. pravastatin diffusion extracellular to periplasm
   pravastatin [extracellular space] <=> pravastatin [periplasm]

900. Pyridoxamine diffusion extracellular to periplasm
   Pyridoxamine [extracellular space] <=> Pyridoxamine [periplasm]

901. Pyridoxamine transport via ECF transporter, periplasmatic
   ATP [cytosol] + Water [cytosol] + Pyridoxamine [periplasm] => ADP [cytosol] + proton [cytosol] + hydrogenphosphate [cytosol] + Pyridoxamine [cytosol]

902. Pyridoxine diffusion extracellular to periplasm
   Pyridoxine [extracellular space] <=> Pyridoxine [periplasm]

903. Pyridoxine transport via ECF transporter, periplasmatic
   ATP [cytosol] + Water [cytosol] + Pyridoxine [periplasm] => ADP [cytosol] + proton [cytosol] + hydrogenphosphate [cytosol] + Pyridoxine [cytosol]

904. Pyridoxal diffusion extracellular to periplasm
   Pyridoxal [extracellular space] <=> Pyridoxal [periplasm]

905. Pyridoxal transport via ECF transporter, periplasmatic
   ATP [cytosol] + Water [cytosol] + Pyridoxal [periplasm] => ADP [cytosol] + proton [cytosol] + hydrogenphosphate [cytosol] + Pyridoxal [cytosol]

906. Ubiquinone-8 diffusion extracellular to periplasm
   Ubiquinone-8 [extracellular space] <=> Ubiquinone-8 [periplasm]

907. Lactam N-Glucuronide Of R406 diffusion extracellular to periplasm
   Lactam N-Glucuronide Of R406 [extracellular space] <=> Lactam N-Glucuronide Of R406 [periplasm]

908. Glucuronate transport in via proton symport Lactam N-Glucuronide Of R406, periplasmatic
   proton [periplasm] + Lactam N-Glucuronide Of R406 [periplasm] => proton [cytosol] + Lactam N-Glucuronide Of R406 [cytosol]

909. beta-glucuronidase reaction product export R406, periplasmatic
   R406 [cytosol] => R406 [periplasm]

910. R406 diffusion extracellular to periplasm
   R406 [extracellular space] <=> R406 [periplasm]

911. Glucuronide R529 diffusion extracellular to periplasm
   Glucuronide R529 [extracellular space] <=> Glucuronide R529 [periplasm]

912. Glucuronate transport in via proton symport Glucuronide R529, periplasmatic
   proton [periplasm] + Glucuronide R529 [periplasm] => proton [cytosol] + Glucuronide R529 [cytosol]

913. beta-glucuronidase reaction product export R529, periplasmatic
   R529 [cytosol] => R529 [periplasm]

914. R529 diffusion extracellular to periplasm
   R529 [extracellular space] <=> R529 [periplasm]

915. R788 (Fostamatinib) diffusion extracellular to periplasm
   R788 (Fostamatinib) [extracellular space] <=> R788 (Fostamatinib) [periplasm]

916. regorafenib-N-?î?Ö-glucuronide diffusion extracellular to periplasm
   regorafenib-N-ß-glucuronide [extracellular space] <=> regorafenib-N-ß-glucuronide [periplasm]

917. Glucuronate transport in via proton symport regorafenib-glucuronide, periplasmatic
   proton [periplasm] + regorafenib-N-ß-glucuronide [periplasm] => proton [cytosol] + regorafenib-N-ß-glucuronide [cytosol]

918. beta-glucuronidase reaction product export regorafenib, periplasmatic
   Regorafenib [cytosol] => Regorafenib [periplasm]

919. Regorafenib diffusion extracellular to periplasm
   Regorafenib [extracellular space] <=> Regorafenib [periplasm]

920. Repaglinide Acyl-Beta-D-Glucuronide diffusion extracellular to periplasm
   Repaglinide Acyl-Beta-D-Glucuronide [extracellular space] <=> Repaglinide Acyl-Beta-D-Glucuronide [periplasm]

921. Glucuronate transport in via proton symport Repaglinide Acyl-Beta-D-Glucuronide, periplasmatic
   proton [periplasm] + Repaglinide Acyl-Beta-D-Glucuronide [periplasm] => proton [cytosol] + Repaglinide Acyl-Beta-D-Glucuronide [cytosol]

922. beta-glucuronidase reaction product export Repaglinide, periplasmatic
   Repaglinide [cytosol] => Repaglinide [periplasm]

923. Repaglinide diffusion extracellular to periplasm
   Repaglinide [extracellular space] <=> Repaglinide [periplasm]

924. Riboflavin diffusion extracellular to periplasm
   Riboflavin [extracellular space] <=> Riboflavin [periplasm]

925. riboflavin transport in via proton symport reversible, periplasmatic
   proton [periplasm] + Riboflavin [periplasm] <=> proton [cytosol] + Riboflavin [cytosol]

926. D-ribose diffusion extracellular to periplasm
   D-ribose [extracellular space] <=> D-ribose [periplasm]

927. D-ribose transport via ABC system, periplasmatic, EC 3.6.3.17
   ATP [cytosol] + Water [cytosol] + D-ribose [periplasm] => ADP [cytosol] + proton [cytosol] + hydrogenphosphate [cytosol] + D-ribose [cytosol]

928. D-ribose transport out via ABC system, periplasmatic
   ATP [cytosol] + Water [cytosol] + D-ribose [cytosol] => ADP [cytosol] + proton [cytosol] + hydrogenphosphate [cytosol] + D-ribose [periplasm]

929. L-Rhamnose diffusion extracellular to periplasm
   L-Rhamnose [extracellular space] <=> L-Rhamnose [periplasm]

930. L-rhamnose transport via proton symport, periplasmatic
   proton [periplasm] + L-Rhamnose [periplasm] <=> proton [cytosol] + L-Rhamnose [cytosol]

931. SKF 104557 Carbamyl Glucuronide diffusion extracellular to periplasm
   SKF 104557 Carbamyl Glucuronide [extracellular space] <=> SKF 104557 Carbamyl Glucuronide [periplasm]

932. Glucuronate transport in via proton symport SKF 104557 Carbamyl Glucuronide, periplasmatic
   proton [periplasm] + SKF 104557 Carbamyl Glucuronide [periplasm] => proton [cytosol] + SKF 104557 Carbamyl Glucuronide [cytosol]

933. beta-glucuronidase reaction product export SKF 104557  (N-Despropyl Ropinirole), periplasmatic
   SKF 104557 (N-Despropyl Ropinirole) [cytosol] => SKF 104557 (N-Despropyl Ropinirole) [periplasm]

934. SKF 104557  (N-Despropyl Ropinirole) diffusion extracellular to periplasm
   SKF 104557 (N-Despropyl Ropinirole) [extracellular space] <=> SKF 104557 (N-Despropyl Ropinirole) [periplasm]

935. SKF 96990 Glucuronide diffusion extracellular to periplasm
   SKF 96990 Glucuronide [extracellular space] <=> SKF 96990 Glucuronide [periplasm]

936. Glucuronate transport in via proton symport SKF 96990 Glucuronide, periplasmatic
   proton [periplasm] + SKF 96990 Glucuronide [periplasm] => proton [cytosol] + SKF 96990 Glucuronide [cytosol]

937. beta-glucuronidase reaction product export SKF 96990, periplasmatic
   SKF 96990 [cytosol] => SKF 96990 [periplasm]

938. SKF 96990 diffusion extracellular to periplasm
   SKF 96990 [extracellular space] <=> SKF 96990 [periplasm]

939. SKF 89124 Glucuronide diffusion extracellular to periplasm
   SKF 89124 Glucuronide [extracellular space] <=> SKF 89124 Glucuronide [periplasm]

940. Glucuronate transport in via proton symport SKF 89124 Glucuronide, periplasmatic
   proton [periplasm] + SKF 89124 Glucuronide [periplasm] => proton [cytosol] + SKF 89124 Glucuronide [cytosol]

941. beta-glucuronidase reaction product export Hydroxy Ropinirole, periplasmatic
   Hydroxy Ropinirole [cytosol] => Hydroxy Ropinirole [periplasm]

942. Hydroxy Ropinirole diffusion extracellular to periplasm
   Hydroxy Ropinirole [extracellular space] <=> Hydroxy Ropinirole [periplasm]

943. rosuvastatin-glucuronide diffusion extracellular to periplasm
   rosuvastatin-glucuronide [extracellular space] <=> rosuvastatin-glucuronide [periplasm]

944. Glucuronate transport in via proton symport rosuvastatin-glucuronide, periplasmatic
   proton [periplasm] + rosuvastatin-glucuronide [periplasm] => proton [cytosol] + rosuvastatin-glucuronide [cytosol]

945. beta-glucuronidase reaction product export rosuvastatin, periplasmatic
   rosuvastatin [cytosol] => rosuvastatin [periplasm]

946. rosuvastatin diffusion extracellular to periplasm
   rosuvastatin [extracellular space] <=> rosuvastatin [periplasm]

947. R-6-Hydroxywarfarin Glucuronate diffusion extracellular to periplasm
   R-6-Hydroxywarfarin Glucuronate [extracellular space] <=> R-6-Hydroxywarfarin Glucuronate [periplasm]

948. Glucuronate transport in via proton symport R-6-Hydroxywarfarin Glucuronate, periplasmatic
   R-6-Hydroxywarfarin Glucuronate [periplasm] + proton [periplasm] => R-6-Hydroxywarfarin Glucuronate [cytosol] + proton [cytosol]

949. beta-glucuronidase reaction product export R-6-Hydroxywarfarin, periplasmatic
   R-6-Hydroxywarfarin [cytosol] => R-6-Hydroxywarfarin [periplasm]

950. R-6-Hydroxywarfarin diffusion extracellular to periplasm
   R-6-Hydroxywarfarin [extracellular space] <=> R-6-Hydroxywarfarin [periplasm]

951. R-7-Hydroxy Warfarin Glucuronate diffusion extracellular to periplasm
   R-7-Hydroxy Warfarin Glucuronate [extracellular space] <=> R-7-Hydroxy Warfarin Glucuronate [periplasm]

952. Glucuronate transport in via proton symport R-7-Hydroxy Warfarin Glucuronate, periplasmatic
   R-7-Hydroxy Warfarin Glucuronate [periplasm] + proton [periplasm] => R-7-Hydroxy Warfarin Glucuronate [cytosol] + proton [cytosol]

953. beta-glucuronidase reaction product export R-7-Hydroxywarfarin, periplasmatic
   R-7-Hydroxywarfarin [cytosol] => R-7-Hydroxywarfarin [periplasm]

954. R-7-Hydroxywarfarin diffusion extracellular to periplasm
   R-7-Hydroxywarfarin [extracellular space] <=> R-7-Hydroxywarfarin [periplasm]

955. R-8-Hydroxywarfarin Glucuronate diffusion extracellular to periplasm
   R-8-Hydroxywarfarin Glucuronate [extracellular space] <=> R-8-Hydroxywarfarin Glucuronate [periplasm]

956. Glucuronate transport in via proton symport R-8-Hydroxywarfarin Glucuronate, periplasmatic
   R-8-Hydroxywarfarin Glucuronate [periplasm] + proton [periplasm] => R-8-Hydroxywarfarin Glucuronate [cytosol] + proton [cytosol]

957. beta-glucuronidase reaction product export R-8-Hydroxywarfarin, periplasmatic
   R-8-Hydroxywarfarin [cytosol] => R-8-Hydroxywarfarin [periplasm]

958. R-8-Hydroxywarfarin diffusion extracellular to periplasm
   R-8-Hydroxywarfarin [extracellular space] <=> R-8-Hydroxywarfarin [periplasm]

959. Salicin diffusion extracellular to periplasm
   Salicin [extracellular space] <=> Salicin [periplasm]

960. salicin transport via PEP:Pyr PTS, periplasmatic
   Phosphoenolpyruvate [cytosol] + Salicin [periplasm] => Pyruvate [cytosol] + Salicin 6-phosphate [cytosol]

961. D-glucitol diffusion extracellular to periplasm
   D-glucitol [extracellular space] <=> D-glucitol [periplasm]

962. D sorbitol transport via PEPPyr PTS, periplasmatic
   Phosphoenolpyruvate [cytosol] + D-glucitol [periplasm] => Pyruvate [cytosol] + D-Sorbitol 6-phosphate [cytosol]

963. beta-glucuronidase reaction product export Sb-611855 (Intermediate Of M3), periplasmatic
   Sb-611855 (Intermediate Of M3) [cytosol] => Sb-611855 (Intermediate Of M3) [periplasm]

964. Sb-611855 (Intermediate Of M3) diffusion extracellular to periplasm
   Sb-611855 (Intermediate Of M3) [extracellular space] <=> Sb-611855 (Intermediate Of M3) [periplasm]

965. beta-glucuronidase reaction product export Sb_Y (Intermediate Of M4), periplasmatic
   Sb_Y (Intermediate Of M4) [cytosol] => Sb_Y (Intermediate Of M4) [periplasm]

966. Sb_Y (Intermediate Of M4) diffusion extracellular to periplasm
   Sb_Y (Intermediate Of M4) [extracellular space] <=> Sb_Y (Intermediate Of M4) [periplasm]

Subsystem: Transport, periplasmatic